One subsystem of 2702.104 (emmamglass/bacterialvaginosis_interactions), a genome-scale metabolic model of Gardnerella vaginalis: 3 reactions and 3 genes.
The model file names no subsystems; reactions are grouped by the subsystem or pathway that their identifiers have in BiGG, VMH, KEGG or MetaCyc, so a group may be only a fragment of its pathway.
Identifiers like cthm:CFE_0172 are KEGG genes, often of other species, which seem to stand in for this genome's matching genes.

- CO2 + 3 H+ + Reducedferredoxin <-> CO + H2O + Oxidizedferredoxin in the cytosol. carbon-monoxide,water:ferredoxin oxidoreductase (EC 1.2.7.4), encoded by cthm:CFE_0172.
- Glycerone-phosphate + Glyceraldehyde3-phosphate <-> D-fructose-1,6-bisphosphate in the cytosol. Fructose-Bisphosphate Aldolase, Putative (EC 4.1.2.13), encoded by gvg:HMPREF0421_20056.
- D-arabino-6-Phospho-hex-3-ulose <-> D-fructose-6-phosphate in the cytosol. D-Arabino-Hex-3-Ulose-6-Phosphate Isomerase (EC 5.3.1.27), encoded by gvg:HMPREF0421_21239.

Genes: cthm:CFE_0172, gvg:HMPREF0421_20056, gvg:HMPREF0421_21239

Subsystem: Methane metabolism